One subsystem of AGORA2 Escherichia coli SCI 07, a genome-scale metabolic model of Escherichia coli SCI 07, version 2.01: 127 reactions and 11 genes.

- 2-methylpropionyl-ACP,isobutyryl-ACP + H+ + Malonyl-[acyl-carrier protein] => 4-methyl-3-oxo-pentanoyl-ACP + acyl carrier protein + CO2 in the cytosol. 2-methylpropionyl-ACPmalonyl-[acyl-carrier-protein] C-acyltransferase (decarboxylating) (EC 2.3.1.41), encoded by OQA_RS18060 and OQA_RS18080.
- 4-methyl-3-oxo-pentanoyl-ACP + H+ + NADPH <=> 4-methyl-3-hydroxy-pentanoyl-ACP + NADP+ in the cytosol. 4-methyl-3-oxo-pentanoyl-ACPNADP+ oxidoreductase (EC 1.1.1.100), encoded by OQA_RS13770 or OQA_RS02500 or OQA_RS18070.
- 3-methylbutanoyl-ACP,isovaleryl-ACP + H+ + Malonyl-[acyl-carrier protein] => 5-methyl-3-oxo-hexanoyl-ACP + acyl carrier protein + CO2 in the cytosol. 3-methylbutanoyl-ACPmalonyl-[acyl-carrier-protein] C-acyltransferase (decarboxylating) (EC 2.3.1.41), encoded by OQA_RS18080 and OQA_RS18060.
- 5-methyl-3-oxo-hexanoyl-ACP + H+ + NADPH <=> 5-methyl-3-hydroxy-hexanoyl-ACP + NADP+ in the cytosol. 5-methyl-3-oxo-hexanoyl-ACPNADP+ oxidoreductase (EC 1.1.1.100), encoded by OQA_RS18070 or OQA_RS13770 or OQA_RS02500.
- 5-methyl-3-hydroxy-hexanoyl-ACP => 5-methyl-trans-hex-2-enoyl-ACP + H2O in the cytosol. 5-methyl-3-hydroxy-hexanoyl-ACP hydro-lyase (EC 4.2.1.59), no gene assigned.
- 5-methyl-trans-hex-2-enoyl-ACP + H+ + NADH => 5-methyl-hexanoyl-ACP + NAD+ in the cytosol. 5-methyl-trans-hex-2-enoyl-ACPNAD+ oxidoreductase (A-specific) (EC 1.3.1.9), encoded by OQA_RS16895.
- 5-methyl-hexanoyl-ACP + H+ + Malonyl-[acyl-carrier protein] => 7-methyl-3-oxo-octanoyl-ACP + acyl carrier protein + CO2 in the cytosol. 5-methyl-hexanoyl-ACPmalonyl-[acyl-carrier-protein] C-acyltransferase (decarboxylating) (EC 2.3.1.41), encoded by OQA_RS18060 and OQA_RS18080.
- 7-methyl-3-oxo-octanoyl-ACP + H+ + NADPH <=> 7-methyl-3-hydroxy-octanoyl-ACP + NADP+ in the cytosol. 7-methyl-3-oxo-octanoyl-ACPNADP+ oxidoreductase (EC 1.1.1.100), encoded by OQA_RS18070 or OQA_RS02500 or OQA_RS13770.
- 7-methyl-3-hydroxy-octanoyl-ACP => 7-methyl-trans-oct-2-enoyl-ACP + H2O in the cytosol. 7-methyl-3-hydroxy-octanoyl-ACP hydro-lyase (EC 4.2.1.59), no gene assigned.
- 7-methyl-trans-oct-2-enoyl-ACP + H+ + NADH => 7-methyl-octanoyl-ACP + NAD+ in the cytosol. 7-methyl-trans-oct-2-enoyl-ACPNAD+ oxidoreductase (A-specific) (EC 1.3.1.9), encoded by OQA_RS16895.
- 7-methyl-octanoyl-ACP + H+ + Malonyl-[acyl-carrier protein] => 9-methyl-3-oxo-decanoyl-ACP + acyl carrier protein + CO2 in the cytosol. 7-methyl-octanoyl-ACPmalonyl-[acyl-carrier-protein] C-acyltransferase (decarboxylating) (EC 2.3.1.41), encoded by OQA_RS18080 and OQA_RS18060.
- 9-methyl-3-oxo-decanoyl-ACP + H+ + NADPH <=> 9-methyl-3-hydroxy-decanoyl-ACP + NADP+ in the cytosol. 9-methyl-3-oxo-decanoyl-ACPNADP+ oxidoreductase (EC 1.1.1.100), encoded by OQA_RS13770 or OQA_RS02500 or OQA_RS18070.
- 9-methyl-3-hydroxy-decanoyl-ACP => 9-methyl-trans-dec-2-enoyl-ACP + H2O in the cytosol. 9-methyl-3-hydroxy-decanoyl-ACP hydro-lyase (EC 4.2.1.59), no gene assigned.
- 9-methyl-trans-dec-2-enoyl-ACP + H+ + NADH => 9-methyl-decanoyl-ACP + NAD+ in the cytosol. 9-methyl-trans-dec-2-enoyl-ACPNAD+ oxidoreductase (A-specific) (EC 1.3.1.9), encoded by OQA_RS16895.
- 9-methyl-decanoyl-ACP + H+ + Malonyl-[acyl-carrier protein] => 11-methyl-3-oxo-dodecanoyl-ACP + acyl carrier protein + CO2 in the cytosol. 9-methyl-decanoyl-ACPmalonyl-[acyl-carrier-protein] C-acyltransferase (decarboxylating) (EC 2.3.1.41), encoded by OQA_RS18060 and OQA_RS18080.
- 11-methyl-3-oxo-dodecanoyl-ACP + H+ + NADPH <=> 11-methyl-3-hydroxy-dodecanoyl-ACP + NADP+ in the cytosol. 11-methyl-3-oxo-dodecanoyl-ACPNADP+ oxidoreductase (EC 1.1.1.100), encoded by OQA_RS13770 or OQA_RS02500 or OQA_RS18070.
- 11-methyl-3-hydroxy-dodecanoyl-ACP => 11-methyl-trans-dodec-2-enoyl-ACP + H2O in the cytosol. 11-methyl-3-hydroxy-dodecanoyl-ACP hydro-lyase (EC 4.2.1.59), no gene assigned.
- 11-methyl-trans-dodec-2-enoyl-ACP + H+ + NADH => 11-methyl-dodecanoyl-ACP + NAD+ in the cytosol. 11-methyl-trans-dodec-2-enoyl-ACPNAD+ oxidoreductase (A-specific) (EC 1.3.1.9), encoded by OQA_RS16895.
- 11-methyl-dodecanoyl-ACP + H+ + Malonyl-[acyl-carrier protein] => 13-methyl-3-oxo-tetra-decanoyl-ACP + acyl carrier protein + CO2 in the cytosol. 11-methyl-dodecanoyl-ACPmalonyl-[acyl-carrier-protein] C-acyltransferase (decarboxylating) (EC 2.3.1.41), encoded by OQA_RS18060 and OQA_RS18080.
- 13-methyl-3-oxo-tetra-decanoyl-ACP + H+ + NADPH <=> 13-methyl-3-hydroxy-tetra-decanoyl-ACP + NADP+ in the cytosol. 13-methyl-3-oxo-tetra-decanoyl-ACPNADP+ oxidoreductase (EC 1.1.1.100), encoded by OQA_RS18070 or OQA_RS02500 or OQA_RS13770.
- 13-methyl-3-hydroxy-tetra-decanoyl-ACP => 13-methyl-trans-tetra-dec-2-enoyl-ACP + H2O in the cytosol. 13-methyl-3-hydroxy-tetra-decanoyl-ACP hydro-lyase (EC 4.2.1.59), no gene assigned.
- 13-methyl-trans-tetra-dec-2-enoyl-ACP + H+ + NADH => 13-methyl-tetra-decanoyl-ACP + NAD+ in the cytosol. 13-methyl-trans-tetra-dec-2-enoyl-ACPNAD+ oxidoreductase (A-specific) (EC 1.3.1.9), encoded by OQA_RS16895.
- 13-methyl-tetra-decanoyl-ACP + H+ + Malonyl-[acyl-carrier protein] => 15-methyl-3-oxo-hexa-decanoyl-ACP + acyl carrier protein + CO2 in the cytosol. 13-methyl-tetra-decanoyl-ACPmalonyl-[acyl-carrier-protein] C-acyltransferase (decarboxylating) (EC 2.3.1.41), encoded by OQA_RS18080 and OQA_RS18060.
- 15-methyl-3-oxo-hexa-decanoyl-ACP + H+ + NADPH <=> 15-methyl-3-hydroxy-hexa-decanoyl-ACP + NADP+ in the cytosol. 15-methyl-3-oxo-hexa-decanoyl-ACPNADP+ oxidoreductase (EC 1.1.1.100), encoded by OQA_RS18070 or OQA_RS13770 or OQA_RS02500.
- 15-methyl-3-hydroxy-hexa-decanoyl-ACP => 15-methyl-trans-hexa-dec-2-enoyl-ACP + H2O in the cytosol. 15-methyl-3-hydroxy-hexa-decanoyl-ACP hydro-lyase (EC 4.2.1.59), no gene assigned.
- 15-methyl-trans-hexa-dec-2-enoyl-ACP + H+ + NADH => 15-methyl-hexa-decanoyl-ACP + NAD+ in the cytosol. 15-methyl-trans-hexa-dec-2-enoyl-ACPNAD+ oxidoreductase (A-specific) (EC 1.3.1.9), encoded by OQA_RS16895.
- 2-methylbutanoyl-ACP,2-methylbutyryl-ACP + H+ + Malonyl-[acyl-carrier protein] => 4-methyl-3-oxo-hexanoyl-ACP + acyl carrier protein + CO2 in the cytosol. 4-methyl-3-oxo-hexanoyl-ACPmalonyl-[acyl-carrier-protein] C-acyltransferase (decarboxylating) (EC 2.3.1.41), encoded by OQA_RS18060 and OQA_RS18080.
- 4-methyl-3-oxo-hexanoyl-ACP + H+ + NADPH <=> 4-methyl-3-hydroxy-hexanoyl-ACP + NADP+ in the cytosol. 4-methyl-3-oxo-hexanoyl-ACPNADP+ oxidoreductase (EC 1.1.1.100), encoded by OQA_RS18070 or OQA_RS02500 or OQA_RS13770.
- 4-methyl-3-hydroxy-hexanoyl-ACP => 4-methyl-trans-hex-2-enoyl-ACP + H2O in the cytosol. 4-methyl-3-hydroxy-hexanoyl-ACP hydro-lyase (EC 4.2.1.59), no gene assigned.
- 4-methyl-trans-hex-2-enoyl-ACP + H+ + NADH => 4-methyl-hexanoyl-ACP + NAD+ in the cytosol. 4-methyl-trans-hex-2-enoyl-ACPNAD+ oxidoreductase (A-specific) (EC 1.3.1.9), encoded by OQA_RS16895.
- 4-methyl-hexanoyl-ACP + H+ + Malonyl-[acyl-carrier protein] => 6-methyl-3-oxo-octanoyl-ACP + acyl carrier protein + CO2 in the cytosol. 4-methyl-hexanoyl-ACPmalonyl-[acyl-carrier-protein] C-acyltransferase (decarboxylating) (EC 2.3.1.41), encoded by OQA_RS18060 and OQA_RS18080.
- 6-methyl-3-oxo-octanoyl-ACP + H+ + NADPH <=> 6-methyl-3-hydroxy-octanoyl-ACP + NADP+ in the cytosol. 6-methyl-3-oxo-octanoyl-ACPNADP+ oxidoreductase (EC 1.1.1.100), encoded by OQA_RS18070 or OQA_RS02500 or OQA_RS13770.
- 6-methyl-3-hydroxy-octanoyl-ACP => 6-methyl-trans-oct-2-enoyl-ACP + H2O in the cytosol. 6-methyl-3-hydroxy-octanoyl-ACP hydro-lyase (EC 4.2.1.59), no gene assigned.
- 6-methyl-trans-oct-2-enoyl-ACP + H+ + NADH => 6-methyl-octanoyl-ACP + NAD+ in the cytosol. 6-methyl-trans-oct-2-enoyl-ACPNAD+ oxidoreductase (A-specific) (EC 1.3.1.9), encoded by OQA_RS16895.
- 6-methyl-octanoyl-ACP + H+ + Malonyl-[acyl-carrier protein] => 8-methyl-3-oxo-decanoyl-ACP + acyl carrier protein + CO2 in the cytosol. 6-methyl-octanoyl-ACPmalonyl-[acyl-carrier-protein] C-acyltransferase (decarboxylating) (EC 2.3.1.41), encoded by OQA_RS18060 and OQA_RS18080.
- 8-methyl-3-oxo-decanoyl-ACP + H+ + NADPH <=> 8-methyl-3-hydroxy-decanoyl-ACP + NADP+ in the cytosol. 8-methyl-3-oxo-decanoyl-ACPNADP+ oxidoreductase (EC 1.1.1.100), encoded by OQA_RS18070 or OQA_RS13770 or OQA_RS02500.
- 8-methyl-3-hydroxy-decanoyl-ACP => 8-methyl-trans-dec-2-enoyl-ACP + H2O in the cytosol. 8-methyl-3-hydroxy-decanoyl-ACP hydro-lyase (EC 4.2.1.59), no gene assigned.
- 8-methyl-trans-dec-2-enoyl-ACP + H+ + NADH => 8-methyl-decanoyl-ACP + NAD+ in the cytosol. 8-methyl-trans-dec-2-enoyl-ACPNAD+ oxidoreductase (A-specific) (EC 1.3.1.9), encoded by OQA_RS16895.
- 8-methyl-decanoyl-ACP + H+ + Malonyl-[acyl-carrier protein] => 10-methyl-3-oxo-dodecanoyl-ACP + acyl carrier protein + CO2 in the cytosol. 8-methyl-decanoyl-ACPmalonyl-[acyl-carrier-protein] C-acyltransferase (decarboxylating) (EC 2.3.1.41), encoded by OQA_RS18080 and OQA_RS18060.
- 10-methyl-3-oxo-dodecanoyl-ACP + H+ + NADPH <=> 10-methyl-3-hydroxy-dodecanoyl-ACP + NADP+ in the cytosol. 10-methyl-3-oxo-dodecanoyl-ACPNADP+ oxidoreductase (EC 1.1.1.100), encoded by OQA_RS18070 or OQA_RS02500 or OQA_RS13770.
- 10-methyl-3-hydroxy-dodecanoyl-ACP => 10-methyl-trans-dodec-2-enoyl-ACP + H2O in the cytosol. 10-methyl-3-hydroxy-dodecanoyl-ACP hydro-lyase (EC 4.2.1.59), no gene assigned.
- 10-methyl-trans-dodec-2-enoyl-ACP + H+ + NADH => 10-methyl-dodecanoyl-ACP + NAD+ in the cytosol. 10-methyl-trans-dodec-2-enoyl-ACPNAD+ oxidoreductase (A-specific) (EC 1.3.1.9), encoded by OQA_RS16895.
- 10-methyl-dodecanoyl-ACP + H+ + Malonyl-[acyl-carrier protein] => 12-methyl-3-oxo-tetra-decanoyl-ACP + acyl carrier protein + CO2 in the cytosol. 10-methyl-dodecanoyl-ACPmalonyl-[acyl-carrier-protein] C-acyltransferase (decarboxylating) (EC 2.3.1.41), encoded by OQA_RS18060 and OQA_RS18080.
- 12-methyl-3-oxo-tetra-decanoyl-ACP + H+ + NADPH <=> 12-methyl-3-hydroxy-tetra-decanoyl-ACP + NADP+ in the cytosol. 12-methyl-3-oxo-tetra-decanoyl-ACPNADP+ oxidoreductase (EC 1.1.1.100), encoded by OQA_RS13770 or OQA_RS02500 or OQA_RS18070.
- 12-methyl-3-hydroxy-tetra-decanoyl-ACP => 12-methyl-trans-tetra-dec-2-enoyl-ACP + H2O in the cytosol. 12-methyl-3-hydroxy-tetra-decanoyl-ACP hydro-lyase (EC 4.2.1.59), no gene assigned.
- 12-methyl-trans-tetra-dec-2-enoyl-ACP + H+ + NADH => 12-methyl-tetra-decanoyl-ACP + NAD+ in the cytosol. 12-methyl-trans-tetra-dec-2-enoyl-ACPNAD+ oxidoreductase (A-specific) (EC 1.3.1.9), encoded by OQA_RS16895.
- 12-methyl-tetra-decanoyl-ACP + H+ + Malonyl-[acyl-carrier protein] => 14-methyl-3-oxo-hexa-decanoyl-ACP + acyl carrier protein + CO2 in the cytosol. 12-methyl-tetra-decanoyl-ACPmalonyl-[acyl-carrier-protein] C-acyltransferase (decarboxylating) (EC 2.3.1.41), encoded by OQA_RS18080 and OQA_RS18060.
- 14-methyl-3-oxo-hexa-decanoyl-ACP + H+ + NADPH <=> 14-methyl-3-hydroxy-hexa-decanoyl-ACP + NADP+ in the cytosol. 14-methyl-3-oxo-hexa-decanoyl-ACPNADP+ oxidoreductase (EC 1.1.1.100), encoded by OQA_RS13770 or OQA_RS02500 or OQA_RS18070.
- 14-methyl-3-hydroxy-hexa-decanoyl-ACP => 14-methyl-trans-hexa-dec-2-enoyl-ACP + H2O in the cytosol. 14-methyl-3-hydroxy-hexa-decanoyl-ACP hydro-lyase (EC 4.2.1.59), no gene assigned.
- 14-methyl-trans-hexa-dec-2-enoyl-ACP + H+ + NADH => 14-methyl-hexa-decanoyl-ACP + NAD+ in the cytosol. 14-methyl-trans-hexa-dec-2-enoyl-ACPNAD+ oxidoreductase (A-specific) (EC 1.3.1.9), encoded by OQA_RS16895.
- 10-methyl-trans-undec-2-enoyl-ACP + H+ + NADH => 10-methyl-undecanoyl-ACP + NAD+ in the cytosol. 10-methyl-trans-undec-2-enoyl-ACPNAD+ oxidoreductase (A-specific) (EC 1.3.1.9), encoded by OQA_RS16895.
- 10-methyl-undecanoyl-ACP + H+ + Malonyl-[acyl-carrier protein] => 12-methyl-3-oxo-tridecanoyl-ACP + acyl carrier protein + CO2 in the cytosol. 10-methyl-undecanoyl-ACPmalonyl-[acyl-carrier-protein] C-acyltransferase (decarboxylating) (EC 2.3.1.41), encoded by OQA_RS18080 and OQA_RS18060.
- 12-methyl-3-oxo-tridecanoyl-ACP + H+ + NADPH <=> 12-methyl-3-hydroxy-tridecanoyl-ACP + NADP+ in the cytosol. 12-methyl-3-oxo-tridecanoyl-ACPNADP+ oxidoreductase (EC 1.1.1.100), encoded by OQA_RS02500 or OQA_RS13770 or OQA_RS18070.
- 12-methyl-trans-tridec-2-enoyl-ACP + H+ + NADH => 12-methyl-tridecanoyl-ACP + NAD+ in the cytosol. 12-methyl-trans-tridec-2-enoyl-ACPNAD+ oxidoreductase (A-specific) (EC 1.3.1.9), encoded by OQA_RS16895.
- 12-methyl-tridecanoyl-ACP + H+ + Malonyl-[acyl-carrier protein] => 14-methyl-3-oxo-pentadecanoyl-ACP + acyl carrier protein + CO2 in the cytosol. 12-methyl-tridecanoyl-ACPmalonyl-[acyl-carrier-protein] C-acyltransferase (decarboxylating) (EC 2.3.1.41), encoded by OQA_RS18080 and OQA_RS18060.
- 14-methyl-3-oxo-pentadecanoyl-ACP + H+ + NADPH <=> 14-methyl-3-hydroxy-pentadecanoyl-ACP + NADP+ in the cytosol. 14-methyl-3-oxo-pentadecanoyl-ACPNADP+ oxidoreductase (EC 1.1.1.100), encoded by OQA_RS18070 or OQA_RS02500 or OQA_RS13770.
- 14-methyl-trans-pentadec-2-enoyl-ACP + H+ + NADH => 14-methyl-pentadecanoyl-ACP + NAD+ in the cytosol. 14-methyl-trans-pentadec-2-enoyl-ACPNAD+ oxidoreductase (A-specific) (EC 1.3.1.9), encoded by OQA_RS16895.
- 4-methyl-trans-pent-2-enoyl-ACP + H+ + NADH => 4-methyl-pentanoyl-ACP + NAD+ in the cytosol. 4-methyl-trans-pent-2-enoyl-ACPNAD+ oxidoreductase (A-specific) (EC 1.3.1.9), encoded by OQA_RS16895.
- 4-methyl-pentanoyl-ACP + H+ + Malonyl-[acyl-carrier protein] => 6-methyl-3-oxo-heptanoyl-ACP + acyl carrier protein + CO2 in the cytosol. 4-methyl-pentanoyl-ACPmalonyl-[acyl-carrier-protein] C-acyltransferase (decarboxylating) (EC 2.3.1.41), encoded by OQA_RS18080 and OQA_RS18060.
- 6-methyl-3-oxo-heptanoyl-ACP + H+ + NADPH <=> 6-methyl-3-hydroxy-heptanoyl-ACP + NADP+ in the cytosol. 6-methyl-3-oxo-heptanoyl-ACPNADP+ oxidoreductase (EC 1.1.1.100), encoded by OQA_RS18070 or OQA_RS02500 or OQA_RS13770.
- 6-methyl-trans-hept-2-enoyl-ACP + H+ + NADH => 6-methyl-heptanoyl-ACP + NAD+ in the cytosol. 6-methyl-trans-hept-2-enoyl-ACPNAD+ oxidoreductase (A-specific) (EC 1.3.1.9), encoded by OQA_RS16895.
- 6-methyl-heptanoyl-ACP + H+ + Malonyl-[acyl-carrier protein] => 8-methyl-3-oxo-nonanoyl-ACP + acyl carrier protein + CO2 in the cytosol. 6-methyl-heptanoyl-ACPmalonyl-[acyl-carrier-protein] C-acyltransferase (decarboxylating) (EC 2.3.1.41), encoded by OQA_RS18060 and OQA_RS18080.
- 8-methyl-3-oxo-nonanoyl-ACP + H+ + NADPH <=> 8-methyl-3-hydroxy-nonanoyl-ACP + NADP+ in the cytosol. 8-methyl-3-oxo-nonanoyl-ACPNADP+ oxidoreductase (EC 1.1.1.100), encoded by OQA_RS02500 or OQA_RS13770 or OQA_RS18070.
- 8-methyl-trans-non-2-enoyl-ACP + H+ + NADH => 8-methyl-nonanoyl-ACP + NAD+ in the cytosol. 8-methyl-trans-non-2-enoyl-ACPNAD+ oxidoreductase (A-specific) (EC 1.3.1.9), encoded by OQA_RS16895.
- 8-methyl-nonanoyl-ACP + H+ + Malonyl-[acyl-carrier protein] => 10-methyl-3-oxo-undecanoyl-ACP + acyl carrier protein + CO2 in the cytosol. 8-methyl-nonanoyl-ACPmalonyl-[acyl-carrier-protein] C-acyltransferase (decarboxylating) (EC 2.3.1.41), encoded by OQA_RS18060 and OQA_RS18080.
- 10-methyl-3-oxo-undecanoyl-ACP + H+ + NADPH <=> 10-methyl-3-hydroxy-undecanoyl-ACP + NADP+ in the cytosol. 10-methyl-3-oxo-undecanoyl-ACPNADP+ oxidoreductase (EC 1.1.1.100), encoded by OQA_RS18070 or OQA_RS13770 or OQA_RS02500.
- 2-Methylprop-2-enoyl-CoA + H2O => (S)-3-Hydroxyisobutyryl-CoA in the cytosol. 3-hydroxyacyl-CoA dehydratase (3-hydroxyisobutyryl-CoA) (EC 4.2.1.17), encoded by OQA_RS12010 or OQA_RS04395.
- (R)-3-hydroxybutanoyl-CoA(4-) <=> crotonoyl-CoA(4-) + H2O in the cytosol. 3-hydroxyacyl-CoA ((R)-3-hydroxybutanoyl-CoA) (EC 4.2.1.55), encoded by OQA_RS02510.
- (S)-3-hydroxybutanoyl-CoA(4-) <=> crotonoyl-CoA(4-) + H2O in the cytosol. 3-hydroxyacyl-CoA dehydratase (3-hydroxybutanoyl-CoA) (EC 4.2.1.17), encoded by OQA_RS12010 or OQA_RS04395.
- 2-methylcrotonoyl-CoA(4-) + H2O <=> (2S,3S)-3-hydroxy-2-methylbutanoyl-CoA(4-) in the cytosol. 2-Methylprop-2-enoyl-CoA (2-Methylbut-2-enoyl-CoA) (EC 4.2.1.17), encoded by OQA_RS12010 or OQA_RS04395.
- (2S,3S)-3-hydroxy-2-methylbutanoyl-CoA(4-) + NAD+ <=> 2-methylacetoacetyl-CoA(4-) + H+ + NADH in the cytosol. 3-hydroxyacyl-CoA dehydrogenase (2-Methylacetoacetyl-CoA) (EC 1.1.1.35), encoded by unknown gene and (OQA_RS12010 or OQA_RS04395).
- ATP + CoA + tetradecanoate (n-C14:0) => AMP + Diphosphate + Tetradecanoyl-CoA (n-C14:0CoA) in the cytosol. Fatty-Acid- Coenzyme A Ligase (Tetradecanoate) (EC 6.2.1.3), encoded by OQA_RS14900.
- ATP + CoA + Hexadecanoate (n-C16:0) => AMP + Palmitoyl-CoA (n-C16:0CoA) + Diphosphate in the cytosol. C160 Fatty Acid Activation (EC 6.2.1.3), encoded by OQA_RS14900.
- ATP + CoA + Hexadecenoate (n-C16:1) <=> AMP + Hexadecenoyl-CoA (n-C16:1CoA) + Diphosphate in the cytosol. Fatty-Acid- Coenzyme A Ligase (Hexadecenoate), encoded by OQA_RS14900.
- ATP + CoA + octadecanoate (n-C18:0) => AMP + Diphosphate + Stearoyl-CoA (n-C18:0CoA) in the cytosol. C180 Fatty Acid Activation (EC 6.2.1.3), encoded by OQA_RS14900.
- ATP + CoA + octadecenoate (n-C18:1) => AMP + Octadecenoyl-CoA (n-C18:1CoA) + Diphosphate in the cytosol. C181 Fatty Acid Activation (EC 6.2.1.3), encoded by OQA_RS14900.
- ATP + CoA + Fatty acid (Anteiso-C15:0) <=> fa4coa,Anteiso-C15:0 CoA Anteisopentadecanoyl-CoA + AMP + Diphosphate in the cytosol. fatty-acid--CoA ligase (ANTEISO15) (EC 6.2.1.3), encoded by OQA_RS14900.
- ATP + CoA + Fatty acid (Anteiso-C17:0) <=> fa12coa,Anteiso-C17:0 CoA Anteisoheptadecanoyl-CoA + AMP + Diphosphate in the cytosol. fatty-acid--CoA ligase (ANTEISO17) (EC 6.2.1.3), encoded by OQA_RS14900.
- ATP + CoA + Fatty acid (Iso-C14:0) <=> AMP + fa1coa,Iso-C14:0 CoA Isotetradecanoyl-CoA + Diphosphate in the cytosol. fatty-acid--CoA ligase (ISO14) (EC 6.2.1.3), encoded by OQA_RS14900.
- ATP + CoA + Fatty acid (Iso-C15:0) <=> AMP + fa3coa,Iso-C15:0 CoA Isopentadecanoyl-CoA + Diphosphate in the cytosol. fatty-acid--CoA ligase (ISO15) (EC 6.2.1.3), encoded by OQA_RS14900.
- ATP + CoA + Fatty acid (iso-C16:0) <=> AMP + fa6coa,Iso-C16:0 CoA Isohexadecanoyl-CoA + Diphosphate in the cytosol. fatty-acid--CoA ligase (ISO16) (EC 6.2.1.3), encoded by OQA_RS14900.
- ATP + CoA + Fatty acid (Iso-C17:0) <=> AMP + fa11coa, Iso-C17:0 CoA Isoheptadecanoyl-CoA + Diphosphate in the cytosol. fatty-acid--CoA ligase (ISO17) (EC 6.2.1.3), encoded by OQA_RS14900.
- Acetoacetyl-CoA + H+ + NADH <=> (S)-3-hydroxybutanoyl-CoA(4-) + NAD+ in the cytosol. 3-hydroxyacyl-CoA dehydrogenase (acetoacetyl-CoA) (EC 1.1.1.35), encoded by unknown gene and (OQA_RS12010 or OQA_RS04395).
- 3-Oxohexanoyl-CoA + H+ + NADH <=> (S)-3-Hydroxyhexanoyl-CoA + NAD+ in the cytosol. 3-hydroxyacyl-CoA dehydrogenase (3-oxohexanoyl-CoA) (EC 1.1.1.35), encoded by (OQA_RS04395 or OQA_RS12010) and unknown gene.
- 3-Oxooctanoyl-CoA + H+ + NADH <=> (S)-3-Hydroxyoctanoyl-CoA + NAD+ in the cytosol. 3-hydroxyacyl-CoA dehydrogenase (3-oxooctanoyl-CoA) (EC 1.1.1.35), encoded by unknown gene and (OQA_RS12010 or OQA_RS04395).
- (S)-3-Hydroxyoctanoyl-CoA <=> H2O + trans-Oct-2-enoyl-CoA in the cytosol. 3-hydroxyacyl-CoA dehydratase (3-hydroxyoctanoyl-CoA) (EC 4.2.1.17), encoded by OQA_RS12010 or OQA_RS04395.
- 3-Oxodecanoyl-CoA + H+ + NADH <=> (S)-3-Hydroxydecanoyl-CoA + NAD+ in the cytosol. 3-hydroxyacyl-CoA dehydrogenase (3-oxodecanoyl-CoA) (EC 1.1.1.35), encoded by unknown gene and (OQA_RS04395 or OQA_RS12010).
- (S)-3-Hydroxydecanoyl-CoA <=> trans-Dec-2-enoyl-CoA + H2O in the cytosol. 3-hydroxyacyl-CoA dehydratase (3-hydroxydecanoyl-CoA) (EC 4.2.1.17), encoded by OQA_RS04395 or OQA_RS12010.
- 3-Oxododecanoyl-CoA + H+ + NADH <=> (S)-3-Hydroxydodecanoyl-CoA + NAD+ in the cytosol. 3-hydroxyacyl-CoA dehydrogenase (3-oxododecanoyl-CoA) (EC 1.1.1.35), encoded by unknown gene and (OQA_RS04395 or OQA_RS12010).
- (S)-3-Hydroxydodecanoyl-CoA <=> trans-Dodec-2-enoyl-CoA + H2O in the cytosol. 3-hydroxyacyl-CoA dehydratase (3-hydroxydodecanoyl-CoA) (EC 4.2.1.17), encoded by OQA_RS04395 or OQA_RS12010.
- 3-Oxotetradecanoyl-CoA + H+ + NADH <=> (S)-3-Hydroxytetradecanoyl-CoA + NAD+ in the cytosol. 3-hydroxyacyl-CoA dehydrogenase (3-oxotetradecanoyl-CoA) (EC 1.1.1.35), encoded by unknown gene and (OQA_RS12010 or OQA_RS04395).
- (S)-3-Hydroxytetradecanoyl-CoA <=> H2O + trans-Tetradec-2-enoyl-CoA in the cytosol. 3-hydroxyacyl-CoA dehydratase (3-hydroxytetradecanoyl-CoA) (EC 4.2.1.17), encoded by OQA_RS04395 or OQA_RS12010.
- 3-oxopalmitoyl-CoA(4-) + H+ + NADH <=> (S)-3-Hydroxyhexadecanoyl-CoA + NAD+ in the cytosol. 3-hydroxyacyl-CoA dehydrogenase (3-oxohexadecanoyl-CoA) (EC 1.1.1.35), encoded by unknown gene and (OQA_RS12010 or OQA_RS04395).
- (S)-3-Hydroxyhexadecanoyl-CoA <=> H2O + trans-Hexadec-2-enoyl-CoA in the cytosol. 3-hydroxyacyl-CoA dehydratase (3-hydroxyhexadecanoyl-CoA) (EC 4.2.1.17), encoded by OQA_RS12010 or OQA_RS04395.
- (3S)-3-Hydroxyadipyl-CoA + NAD+ => H+ + NADH + 3-Oxoadipyl-CoA in the cytosol. 3-hydroxyadipyl-CoA dehydrogenase (NADH) (EC 1.1.1.35), encoded by (OQA_RS12010 or OQA_RS04395) and unknown gene.
- Acetyl-ACP + H+ + Malonyl-[acyl-carrier protein] => acyl carrier protein + Acetoacetyl-ACP + CO2 in the cytosol. beta-ketoacyl-ACP synthase (EC 2.3.1.41), encoded by (OQA_RS18080 and OQA_RS18060) or OQA_RS12095.
- Acetoacetyl-ACP + H+ + NADPH <=> (3R)-3-Hydroxyacyl-[acyl-carrier protein] + NADP+ in the cytosol. 3-oxoacyl-[acyl-carrier-protein] reductase (n-C4:0) (EC 1.1.1.100), encoded by OQA_RS02500 or OQA_RS13770 or OQA_RS18070.
- (3R)-3-Hydroxyacyl-[acyl-carrier protein] => But-2-enoyl-[acyl-carrier protein] + H2O in the cytosol. 3-hydroxyacyl-[acyl-carrier-protein] dehydratase (n-C4:0) (EC 4.2.1.59), no gene assigned.
- But-2-enoyl-[acyl-carrier protein] + H+ + NADH => Butyryl-ACP (n-C4:0ACP) + NAD+ in the cytosol. enoyl-[acyl-carrier-protein] reductase (NADH) (n-C4:0) (EC 1.3.1.9), encoded by OQA_RS16895.
- Butyryl-ACP (n-C4:0ACP) + H+ + Malonyl-[acyl-carrier protein] => 3-Oxohexanoyl-[acyl-carrier protein] + acyl carrier protein + CO2 in the cytosol. 3-oxoacyl-[acyl-carrier-protein] synthase (n-C6:0) (EC 2.3.1.41), encoded by (OQA_RS18060 and OQA_RS18080) or OQA_RS12095.
- 3-Oxohexanoyl-[acyl-carrier protein] + H+ + NADPH <=> (R)-3-Hydroxyhexanoyl-[acyl-carrier protein] + NADP+ in the cytosol. 3-oxoacyl-[acyl-carrier-protein] reductase (n-C6:0) (EC 1.1.1.100), encoded by OQA_RS13770 or OQA_RS02500 or OQA_RS18070.
- (R)-3-Hydroxyhexanoyl-[acyl-carrier protein] => H2O + trans-Hex-2-enoyl-[acyl-carrier protein] in the cytosol. 3-hydroxyacyl-[acyl-carrier-protein] dehydratase (n-C6:0) (EC 4.2.1.59), no gene assigned.
- H+ + NADH + trans-Hex-2-enoyl-[acyl-carrier protein] => Hexanoyl-ACP (n-C6:0ACP) + NAD+ in the cytosol. enoyl-[acyl-carrier-protein] reductase (NADH) (n-C6:0) (EC 1.3.1.9), encoded by OQA_RS16895.
- H+ + Hexanoyl-ACP (n-C6:0ACP) + Malonyl-[acyl-carrier protein] => 3-Oxooctanoyl-[acyl-carrier protein] + acyl carrier protein + CO2 in the cytosol. 3-oxoacyl-[acyl-carrier-protein] synthase (n-C8:0) (EC 2.3.1.41), encoded by (OQA_RS18060 and OQA_RS18080) or OQA_RS12095.
- 3-Oxooctanoyl-[acyl-carrier protein] + H+ + NADPH <=> (R)-3-Hydroxyoctanoyl-[acyl-carrier protein] + NADP+ in the cytosol. 3-oxoacyl-[acyl-carrier-protein] reductase (n-C8:0) (EC 1.1.1.100), encoded by OQA_RS02500 or OQA_RS13770 or OQA_RS18070.
- (R)-3-Hydroxyoctanoyl-[acyl-carrier protein] => H2O + trans-Oct-2-enoyl-[acyl-carrier protein] in the cytosol. 3-hydroxyacyl-[acyl-carrier-protein] dehydratase (n-C8:0) (EC 4.2.1.59), no gene assigned.
- H+ + NADH + trans-Oct-2-enoyl-[acyl-carrier protein] => NAD+ + Octanoyl-ACP (n-C8:0ACP) in the cytosol. enoyl-[acyl-carrier-protein] reductase (NADH) (n-C8:0) (EC 1.3.1.9), encoded by OQA_RS16895.
- H+ + Malonyl-[acyl-carrier protein] + Octanoyl-ACP (n-C8:0ACP) => 3-Oxodecanoyl-[acyl-carrier protein] + acyl carrier protein + CO2 in the cytosol. 3-oxoacyl-[acyl-carrier-protein] synthase (n-C10:0) (EC 2.3.1.41), encoded by (OQA_RS18060 and OQA_RS18080) or OQA_RS12095.
- 3-Oxodecanoyl-[acyl-carrier protein] + H+ + NADPH <=> (R)-3-Hydroxydecanoyl-[acyl-carrier protein] + NADP+ in the cytosol. 3-oxoacyl-[acyl-carrier-protein] reductase (n-C10:0) (EC 1.1.1.100), encoded by OQA_RS18070 or OQA_RS13770 or OQA_RS02500.
- (R)-3-Hydroxydecanoyl-[acyl-carrier protein] => H2O + trans-Dec-2-enoyl-[acyl-carrier protein] in the cytosol. 3-hydroxyacyl-[acyl-carrier-protein] dehydratase (n-C10:0) (EC 4.2.1.59), no gene assigned.
- H+ + NADH + trans-Dec-2-enoyl-[acyl-carrier protein] => Decanoyl-ACP (n-C10:0ACP) + NAD+ in the cytosol. enoyl-[acyl-carrier-protein] reductase (NADH) (n-C10:0) (EC 1.3.1.9), encoded by OQA_RS16895.
- Decanoyl-ACP (n-C10:0ACP) + H+ + Malonyl-[acyl-carrier protein] => 3-Oxododecanoyl-[acyl-carrier protein] + acyl carrier protein + CO2 in the cytosol. 3-oxoacyl-[acyl-carrier-protein] synthase (n-C12:0) (EC 2.3.1.41), encoded by (OQA_RS18060 and OQA_RS18080) or OQA_RS12095.
- 3-Oxododecanoyl-[acyl-carrier protein] + H+ + NADPH <=> (R)-3-Hydroxydodecanoyl-[acyl-carrier protein] + NADP+ in the cytosol. 3-oxoacyl-[acyl-carrier-protein] reductase (n-C12:0) (EC 1.1.1.100), encoded by OQA_RS02500 or OQA_RS13770 or OQA_RS18070.
- (R)-3-Hydroxydodecanoyl-[acyl-carrier protein] => H2O + trans-Dodec-2-enoyl-[acyl-carrier protein] in the cytosol. 3-hydroxyacyl-[acyl-carrier-protein] dehydratase (n-C12:0) (EC 4.2.1.59), no gene assigned.
- H+ + NADH + trans-Dodec-2-enoyl-[acyl-carrier protein] => Dodecanoyl-ACP (n-C12:0ACP) + NAD+ in the cytosol. enoyl-[acyl-carrier-protein] reductase (NADH) (n-C12:0) (EC 1.3.1.9), encoded by OQA_RS16895.
- Dodecanoyl-ACP (n-C12:0ACP) + H+ + Malonyl-[acyl-carrier protein] => 3-Oxotetradecanoyl-[acyl-carrier protein] + acyl carrier protein + CO2 in the cytosol. 3-oxoacyl-[acyl-carrier-protein] synthase (n-C14:0) (EC 2.3.1.41), encoded by (OQA_RS18060 and OQA_RS18080) or OQA_RS12095.
- 3-Oxotetradecanoyl-[acyl-carrier protein] + H+ + NADPH <=> (R)-3-Hydroxytetradecanoyl-[acyl-carrier protein] + NADP+ in the cytosol. 3-oxoacyl-[acyl-carrier-protein] reductase (n-C14:0) (EC 1.1.1.100), encoded by OQA_RS02500 or OQA_RS13770 or OQA_RS18070.
- (R)-3-Hydroxytetradecanoyl-[acyl-carrier protein] => H2O + trans-Tetradec-2-enoyl-[acyl-carrier protein] in the cytosol. 3-hydroxyacyl-[acyl-carrier-protein] dehydratase (n-C14:0) (EC 4.2.1.59), no gene assigned.
- H+ + NADH + trans-Tetradec-2-enoyl-[acyl-carrier protein] => Myristoyl-ACP (n-C14:0ACP) + NAD+ in the cytosol. enoyl-[acyl-carrier-protein] reductase (NADH) (n-C14:0) (EC 1.3.1.9), encoded by OQA_RS16895.
- H+ + Malonyl-[acyl-carrier protein] + Myristoyl-ACP (n-C14:0ACP) => 3-Oxohexadecanoyl-[acyl-carrier protein] + acyl carrier protein + CO2 in the cytosol. 3-oxoacyl-[acyl-carrier-protein] synthase (n-C16:0) (EC 2.3.1.41), encoded by (OQA_RS18060 and OQA_RS18080) or OQA_RS12095.
- 3-Oxohexadecanoyl-[acyl-carrier protein] + H+ + NADPH <=> R-3-hydroxypalmitoyl-[acyl-carrier protein] + NADP+ in the cytosol. 3-oxoacyl-[acyl-carrier-protein] reductase (n-C16:0) (EC 1.1.1.100), encoded by OQA_RS18070 or OQA_RS02500 or OQA_RS13770.
- R-3-hydroxypalmitoyl-[acyl-carrier protein] => H2O + trans-Hexadec-2-enoyl-[acyl-carrier protein] in the cytosol. 3-hydroxyacyl-[acyl-carrier-protein] dehydratase (n-C16:0) (EC 4.2.1.59), no gene assigned.
- H+ + NADH + trans-Hexadec-2-enoyl-[acyl-carrier protein] => NAD+ + Palmitoyl-ACP (n-C16:0ACP) in the cytosol. enoyl-[acyl-carrier-protein] reductase (NADH) (n-C16:0) (EC 1.3.1.9), encoded by OQA_RS16895.
- H+ + Malonyl-[acyl-carrier protein] + Palmitoyl-ACP (n-C16:0ACP) => 3-Oxooctadecanoyl-[acyl-carrier protein] + acyl carrier protein + CO2 in the cytosol. 3-oxoacyl-[acyl-carrier-protein] synthase (n-C18:0) (EC 2.3.1.41), encoded by OQA_RS18080 and OQA_RS18060.
- 3-Oxooctadecanoyl-[acyl-carrier protein] + H+ + NADPH <=> (R)-3-Hydroxyoctadecanoyl-[acyl-carrier protein] + NADP+ in the cytosol. 3-oxoacyl-[acyl-carrier-protein] reductase (n-C18:0) (EC 1.1.1.100), encoded by OQA_RS18070 or OQA_RS02500 or OQA_RS13770.
- (R)-3-Hydroxyoctadecanoyl-[acyl-carrier protein] => H2O + trans-octadec-2-enoyl-[acyl-carrier protein] in the cytosol. 3-hydroxyacyl-[acyl-carrier-protein] dehydratase (n-C18:0) (EC 4.2.1.59), no gene assigned.
- H+ + NADH + trans-octadec-2-enoyl-[acyl-carrier protein] => NAD+ + Octadecanoyl-ACP (n-C18:0ACP) in the cytosol. enoyl-[acyl-carrier-protein] reductase (NADH) (n-C18:0) (EC 1.3.1.9), encoded by OQA_RS16895.

Genes: OQA_RS18070, OQA_RS13770, OQA_RS02500, OQA_RS18060, OQA_RS18080, OQA_RS12095, OQA_RS16895, OQA_RS12010, OQA_RS04395, OQA_RS02510, OQA_RS14900

Subsystem: Fatty acid synthesis